One subsystem of AGORA2 Streptococcus pneumoniae SPN034183, a genome-scale metabolic model of Streptococcus pneumoniae SPN034183, version 2.01: 3 reactions and 1 gene.

- H2O + 1D-myo-inositol 1-phosphate(2-) -> myo-inositol + phosphate in the cytosol. Myo-Inositol 1-Phosphatase (EC 3.1.3.25), encoded by SPN034183_RS06650.
- H2O + 1D-myo-inositol 3-phosphate(2-) -> myo-inositol + phosphate in the cytosol. Myo-Inositol 3-Phosphatase (EC 3.1.3.25), encoded by SPN034183_RS06650.
- H2O + 1D-myo-inositol 4-phosphate(2-) -> myo-inositol + phosphate in the cytosol. Myo-Inositol 4-Phosphatase (EC 3.1.3.25), encoded by SPN034183_RS06650.

Subsystem: Inositol phosphate metabolism